Organism: Homo sapiens
Category: Metabolic

Summary
A triglyceride (TG, triacylglycerol, TAG, or triacylglyceride) is an ester derived from glycerol and three fatty acids. Triglycerides are the main constituents of body fat in humans and other animals, as well as vegetable fat. They are also present in the blood to enable the bidirectional transference of adipose fat and blood glucose from the liver, and are a major component of human skin oils. (Wikipedia) De novo biosynthesis of triglycerides is also known as the phosphatidic acid pathway, and it is mainly associated with the liver and adipose tissue. All membrane-localized enzymes are coloured dark green in the image. First, dihydroxyacetone phosphate (or glycerone phosphate) from glycolysis is used by the cytosolic enzyme glycerol-3-phosphate dehydrogenase [NAD(+)] to synthesize sn-glycerol 3-phosphate. Second, the mitochondrial outer membrane enzyme glycerol-3-phosphate acyltransferase esterifies an acyl-group to the sn-1 position of sn-glycerol 3-phosphate to form 1-acyl-sn-glycerol 3-phosphate (lysophosphatidic acid or LPA). The next three steps are localized to the endoplasmic reticulum membrane. The enzyme 1-acyl-sn-glycerol-3-phosphate acyltransferase converts LPA into phosphatidic acid (1,2-diacyl-sn-glycerol 3-phosphate) by esterifying an acyl-group to the sn-2 position of the glycerol backbone. Next, magnesium-dependent phosphatidate phosphatase catalyzes the conversion of phosphatidic acid into diacylglycerol. Last, the enzyme diacylglycerol O-acyltransferase synthesizes triacylglycerol from diacylglycerol and a fatty acyl-CoA.

Steps
1. NADH + Dihydroxyacetone phosphate + Hydrogen Ion => NAD + Glycerol 3-phosphate; catalyst: Glycerol-3-phosphate dehydrogenase [NAD(+)], cytoplasmic (GPD1)
2. Heneicosanoyl-CoA + Glycerol 3-phosphate => Coenzyme A + LPA(21:0/0:0); catalyst: Glycerol-3-phosphate acyltransferase 1, mitochondrial (GPAM)
3. Heneicosanoyl-CoA + LPA(21:0/0:0) => Coenzyme A + PA(21:0/21:0); catalyst: 1-acyl-sn-glycerol-3-phosphate acyltransferase alpha (AGPAT1)
4. Water + PA(21:0/21:0) => Phosphate + DG(21:0/21:0/0:0); catalyst: Phosphatidate phosphatase LPIN1 (LPIN1)
5. Isononadecanoyl-CoA + DG(21:0/21:0/0:0) => Coenzyme A + TG(21:0/21:0/i-19:0); catalyst: Diacylglycerol O-acyltransferase 1 (DGAT1)

Linked pathways
Glycolysis via Dihydroxyacetone phosphate

Proteins
Glycerol-3-phosphate acyltransferase 1, mitochondrial (GPAM, Q9HCL2); Glycerol-3-phosphate dehydrogenase [NAD(+)], cytoplasmic (GPD1, P21695); 1-acyl-sn-glycerol-3-phosphate acyltransferase alpha (AGPAT1, Q99943); Diacylglycerol O-acyltransferase 1 (DGAT1, O75907); Phosphatidate phosphatase LPIN1 (LPIN1, Q14693)

Metabolites
Coenzyme A; DG(21:0/21:0/0:0); Dihydroxyacetone phosphate; Glycerol 3-phosphate; Heneicosanoyl-CoA; Hydrogen Ion; Isononadecanoyl-CoA; LPA(21:0/0:0); NAD; NADH; PA(21:0/21:0); Phosphate; TG(21:0/21:0/i-19:0); Water

References
PMID 18238778, PMID 21873652, PMID 16214399, PMID 8944226, PMID 24549054, PMID 7772607, PMID 14702039, PMID 17974005

Pathway: De Novo Triacylglycerol Biosynthesis TG(21:0/21:0/i-19:0) (SMP0035479, PW036381)